GECKO model of The Consensus Genome-Scale Metabolic Model of Yeast (SchubertP/DeleteriousGenes): Transport [c, lp]
Organism: Saccharomyces cerevisiae S288C
35 reactions.

1. diphosphate transport, cytoplasm-lipid particle (PPItlp)
   diphosphate [lipid particle] -> diphosphate [cytoplasm]

2. H+ diffusion (r_1827)
   H+ [cytoplasm] <-> H+ [lipid particle]

3. coenzyme A: cytoplasm to LP (r_2125)
   CoA [cytoplasm] <-> CoA [lipid particle]
   Evidence: PMID 22672422

4. AMP transport, cytoplasm-lipid particle (tx_amp_c2lp)
   AMP [cytoplasm] <-> AMP [lipid particle]

5. ATP transport, cytoplasm-lipid particle (tx_atp_c2lp)
   ATP [cytoplasm] <-> ATP [lipid particle]

6. diglyceride (1-16:0, 2-16:1) transport, cytoplasm-lipid particle (tx_dag160161_c2lp)
   diglyceride (1-16:0, 2-16:1) [cytoplasm] <-> diglyceride (1-16:0, 2-16:1) [lipid particle]

7. diglyceride (1-16:0, 2-18:1) transport, cytoplasm-lipid particle (tx_dag160181_c2lp)
   diglyceride (1-16:0, 2-18:1) [cytoplasm] <-> diglyceride (1-16:0, 2-18:1) [lipid particle]

8. diglyceride (1-16:1, 2-16:1) transport, cytoplasm-lipid particle (tx_dag161161_c2lp)
   diglyceride (1-16:1, 2-16:1) [cytoplasm] <-> diglyceride (1-16:1, 2-16:1) [lipid particle]

9. diglyceride (1-16:1, 2-18:1) transport, cytoplasm-lipid particle (tx_dag161181_c2lp)
   diglyceride (1-16:1, 2-18:1) [cytoplasm] <-> diglyceride (1-16:1, 2-18:1) [lipid particle]

10. diglyceride (1-18:0, 2-16:1) transport, cytoplasm-lipid particle (tx_dag180161_c2lp)
   diglyceride (1-18:0, 2-16:1) [cytoplasm] <-> diglyceride (1-18:0, 2-16:1) [lipid particle]

11. diglyceride (1-18:0, 2-18:1) transport, cytoplasm-lipid particle (tx_dag180181_c2lp)
   diglyceride (1-18:0, 2-18:1) [cytoplasm] <-> diglyceride (1-18:0, 2-18:1) [lipid particle]

12. diglyceride (1-18:1, 2-16:1) transport, cytoplasm-lipid particle (tx_dag181161_c2lp)
   diglyceride (1-18:1, 2-16:1) [cytoplasm] <-> diglyceride (1-18:1, 2-16:1) [lipid particle]

13. diglyceride (1-18:1, 2-18:1) transport, cytoplasm-lipid particle (tx_dag181181_c2lp)
   diglyceride (1-18:1, 2-18:1) [cytoplasm] <-> diglyceride (1-18:1, 2-18:1) [lipid particle]

14. lauroyl-CoA transport, cytoplasm-lipid particle (tx_ddcacoa_c2lp)
   lauroyl-CoA [cytoplasm] <-> lauroyl-CoA [lipid particle]

15. dihydroxyacetone phosphate transport, cytoplasm-lipid particle (tx_dhap_c2lp)
   dihydroxyacetone phosphate [cytoplasm] <-> dihydroxyacetone phosphate [lipid particle]

16. docosanoyl-CoA transport, lipid particle-cytoplasm (tx_docoscoa_lp2c)
   docosanoyl-CoA [lipid particle] <-> docosanoyl-CoA [cytoplasm]

17. ergosterol transport (tx_ergst_c2lp)
   ergosterol [cytoplasm] <-> ergosterol [lipid particle]

18. farnesyl diphosphate transport (tx_frdp_c2lp)
   farnesyl diphosphate [cytoplasm] <-> farnesyl diphosphate [lipid particle]

19. glycerol 3-phosphate transport, cytoplasm-lipid particle (tx_glyc3p_c2lp)
   glycerol 3-phosphate [cytoplasm] <-> glycerol 3-phosphate [lipid particle]

20. glycerol transport, lipid particle-cytoplasm (tx_glyc_lp2c)
   glycerol [lipid particle] <-> glycerol [cytoplasm]

21. H2O transport, cytoplasm-lipid particle (tx_h2o_c2lp)
   H2O [cytoplasm] <-> H2O [lipid particle]

22. hexadecanoate (n-C16:0) transport, cytoplasm-lipid particle (tx_hdca_c2lp)
   palmitate [cytoplasm] <-> palmitate [lipid particle]

23. hexadecenoate (n-C16:1) transport, cytoplasm-lipid particle (tx_hdcea_c2lp)
   palmitoleate [cytoplasm] <-> palmitoleate [lipid particle]

24. palmitoleoyl-CoA transport, cytoplasm-lipid particle (tx_hdcoa_c2lp)
   palmitoleoyl-CoA(4-) [cytoplasm] <-> palmitoleoyl-CoA(4-) [lipid particle]

25. hexacosanoyl-CoA transport, lipid particle-cytoplasm (tx_hexccoa_lp2c)
   hexacosanoyl-CoA [lipid particle] <-> hexacosanoyl-CoA [cytoplasm]

26. NADP(+) transport, cytoplasm-lipid particle (tx_nadp_c2lp)
   NADP(+) [cytoplasm] <-> NADP(+) [lipid particle]

27. NADPH transport, cytoplasm-lipid particle (tx_nadph_c2lp)
   NADPH [cytoplasm] <-> NADPH [lipid particle]

28. octadecanoate (n-C18:0) transport, cytoplasm-lipid particle (tx_ocdca_c2lp)
   stearate [cytoplasm] <-> stearate [lipid particle]

29. oleoyl-CoA transport, cytoplasm-lipid particle (tx_ocdce9coa_c2lp)
   oleoyl-CoA [cytoplasm] <-> oleoyl-CoA [lipid particle]

30. octadecenoate (n-C18:1) transport, cytoplasm-lipid particle (tx_ocdcea_c2lp)
   oleate [cytoplasm] <-> oleate [lipid particle]

31. palmitoyl-CoA transport, cytoplasm-lipid particle (tx_pmtcoa_c2lp)
   palmitoyl-CoA [cytoplasm] <-> palmitoyl-CoA [lipid particle]

32. stearoyl-CoA transport, cytoplasm-lipid particle (tx_stcoa_c2lp)
   stearoyl-CoA [cytoplasm] <-> stearoyl-CoA [lipid particle]

33. myristoyl-CoA transport, cytoplasm-lipid particle (tx_tdcoa_c2lp)
   myristoyl-CoA [cytoplasm] <-> myristoyl-CoA [lipid particle]

34. tetracosanoyl-CoA transport, lipid particle-cytoplasm (tx_ttccoa_lp2c)
   tetracosanoyl-CoA [lipid particle] <-> tetracosanoyl-CoA [cytoplasm]

35. isopentenyl diphosphate transport (IPDPtlp)
   isopentenyl diphosphate [cytoplasm] <-> isopentenyl diphosphate [lipid particle]